Organism: Mitsuokella multacida DSM 20544
Category: Metabolite Pathway / Metabolic
Propagated by homology from SMP0000914

Summary
The synthesis of amino sugars and nucleotide sugars starts with the phosphorylation of N-Acetylmuramic acid (MurNac) through its transport from the periplasmic space to the cytoplasm. Once in the cytoplasm, MurNac and water undergo a reversible reaction catalyzed by N-acetylmuramic acid 6-phosphate etherase, producing a D-lactic acid and N-Acetyl-D-Glucosamine 6-phosphate. This latter compound can also be introduced into the cytoplasm through a phosphorylating PTS permase in the inner membrane that allows for the transport of N-Acetyl-D-glucosamine from the periplasmic space. N-Acetyl-D-Glucosamine 6-phosphate can also be obtained from chitin dependent reactions. Chitin is hydrated through a bifunctional chitinase to produce chitobiose. This in turn gets hydrated by a beta-hexosaminidase to produce N-acetyl-D-glucosamine. The latter undergoes an atp dependent phosphorylation leading to the production of N-Acetyl-D-Glucosamine 6-phosphate. N-Acetyl-D-Glucosamine 6-phosphate is then be deacetylated in order to produce Glucosamine 6-phosphate through a N-acetylglucosamine-6-phosphate deacetylase. This compound can either be isomerized or deaminated into Beta-D-fructofuranose 6-phosphate through a glucosamine-fructose-6-phosphate aminotransferase and a glucosamine-6-phosphate deaminase respectively. Glucosamine 6-phosphate undergoes a reversible reaction to glucosamine 1 phosphate through a phosphoglucosamine mutase. This compound is then acetylated through a bifunctional protein glmU to produce a N-Acetyl glucosamine 1-phosphate. N-Acetyl glucosamine 1-phosphate enters the nucleotide sugar synthesis by reacting with UTP and hydrogen ion through a bifunctional protein glmU releasing pyrophosphate and a Uridine diphosphate-N-acetylglucosamine.This compound can either be isomerized into a UDP-N-acetyl-D-mannosamine or undergo a reaction with phosphoenolpyruvic acid through UDP-N-acetylglucosamine 1-carboxyvinyltransferase releasing a phosphate and a UDP-N-Acetyl-alpha-D-glucosamine-enolpyruvate. UDP-N-acetyl-D-mannosamine undergoes a NAD dependent dehydrogenation through a UDP-N-acetyl-D-mannosamine dehydrogenase, releasing NADH, a hydrogen ion and a UDP-N-Acetyl-alpha-D-mannosaminuronate, This compound is then used in the production of enterobacterial common antigens. UDP-N-Acetyl-alpha-D-glucosamine-enolpyruvate is reduced through a NADPH dependent UDP-N-acetylenolpyruvoylglucosamine reductase, releasing a NADP and a UDP-N-acetyl-alpha-D-muramate. This compound is involved in the D-glutamine and D-glutamate metabolism.

Pathway: Amino Sugar and Nucleotide Sugar Metabolism III (SMP0430675)